AGORA2 Streptococcus mutans 8ID3: Galactose metabolism
Organism: Streptococcus mutans 8ID3
10 reactions and 15 genes.

- H2O + Lactose 6-phosphate <-> 6-Phospho-D-galactose + D-glucose in the cytosol. 6-phospho-beta-galactosidase (EC 3.2.1.85), no gene assigned.
- H2O + Lactose 6-phosphate <-> 6-Phospho-D-galactose + beta D-glucose in the cytosol. 6-phospho-beta-galactosidase (EC 3.2.1.85), encoded by WP_002263058.1 or SMU10_RS03790. MetaNetX MNXR59466.
- 6-Phospho-D-galactose <-> D-Tagatose 6-phosphate in the cytosol. galactose-6-phosphate isomerase (EC 5.3.1.26), encoded by SMU10_RS00110 or SMU10_RS00105. MetaNetX MNXR55526.
- 2-Dehydro-3-deoxy-D-galactonate 6-phosphate <-> Glyceraldehyde 3-phosphate + Pyruvate in the cytosol. 2-dehydro-3-deoxy-6-phosphogalactonate aldolase (EC 4.1.2.21), encoded by folB [WP_002262834.1] or SMU10_RS07470. MetaNetX MNXR55208.
- D-Tagatose 1,6-biphosphate <-> Dihydroxyacetone phosphate + Glyceraldehyde 3-phosphate in the cytosol. Tagatose-bisphosphate aldolase (EC 4.1.2.40), no gene assigned. MetaNetX MNXR51075.
- ATP + D-Galactose -> ADP + D-galactopyranose 1-phosphate + H+ in the cytosol. Galactokinase (EC 2.7.1.6), encoded by SMU10_RS04465 or WP_002262879.1. MetaNetX MNXR32659.
- D-galactopyranose 1-phosphate + H+ + UTP <-> Diphosphate + UDP-D-galactose(2-) in the cytosol. Galactose-1-Phosphate Uridylyltransferase (EC 2.7.7.10, 2.7.7.64), encoded by WP_002262880.1 or SMU10_RS04460. Rhea 14212; KEGG R00502; MetaNetX MNXR100014.
- UDPglucose <-> UDP-D-galactose(2-) in the cytosol. UDPglucose 4-Epimerase (EC 5.1.3.2), encoded by WP_002262881.1 or SMU10_RS04455 or SMU10_RS08160. KEGG R00291; MetaNetX MNXR105057.
- D-galactopyranose 1-phosphate + UDPglucose <-> D-Glucose 1-phosphate + UDP-D-galactose(2-) in the cytosol. UDPglucose-Hexose-1-Phosphate Uridylyltransferase (EC 2.7.7.12), no gene assigned. KEGG R00955; MetaNetX MNXR105090.
- D-Glucose 1-phosphate + H+ + UTP <-> Diphosphate + UDPglucose in the cytosol. UTP-Glucose-1-Phosphate Uridylyltransferase (EC 2.7.7.9), encoded by SMU10_RS06780 or galU [WP_002262524.1]. MetaNetX MNXR69105.